Phenylalanine metabolism in Weissella paramesenteroides ATCC 33313
Subsystem of AGORA 1.03 Weissella paramesenteroides ATCC 33313, a genome-scale metabolic model of Weissella paramesenteroides ATCC 33313. It holds 7 reactions and 7 genes.

reaction | equation | compartment | EC | gene rule | PMID
DDPA: 3-deoxy-D-arabino-heptulosonate 7-phosphate synthetase | D-Erythrose 4-phosphate + H2O + Phosphoenolpyruvate => 2-Dehydro-3-deoxy-D-arabino-heptonate 7-phosphate + phosphate | cytosol | 2.5.1.54 | 585506.3.peg.318 | -
DHQS: 3-dehydroquinate synthase | 2-Dehydro-3-deoxy-D-arabino-heptonate 7-phosphate => 3-Dehydroquinate + phosphate | cytosol | 4.2.3.4 | 585506.3.peg.317 | -
DHQTi: 3-dehydroquinate dehydratase, irreversible | 3-Dehydroquinate => 3-Dehydroshikimate + H2O | cytosol | 4.2.1.10 | 585506.3.peg.313 | -
SHK3Dr: shikimate dehydrogenase | 3-Dehydroshikimate + H+ + NADPH <=> NADP+ + Shikimate | cytosol | 1.1.1.25, 1.1.1.282 | 585506.3.peg.319 | -
SHKK: shikimate kinase | ATP + Shikimate => ADP + H+ + Shikimate 5-phosphate | cytosol | 2.7.1.71 | 585506.3.peg.314 | -
PSCVT: 3-phosphoshikimate 1-carboxyvinyltransferase | Phosphoenolpyruvate + Shikimate 5-phosphate <=> 5-O-(1-Carboxyvinyl)-3-phosphoshikimate + phosphate | cytosol | 2.5.1.19 | 585506.3.peg.315 | -
CHORS: chorismate synthase | 5-O-(1-Carboxyvinyl)-3-phosphoshikimate => chorismate + phosphate | cytosol | 4.2.3.5 | 585506.3.peg.316 | -

Genes: 585506.3.peg.316, 585506.3.peg.318, 585506.3.peg.317, 585506.3.peg.313, 585506.3.peg.315, 585506.3.peg.319, 585506.3.peg.314